Glutamate metabolism in Homo sapiens
Subsystem of Homo sapiens (draeger-lab/SBTabEditor), a genome-scale metabolic model of Homo sapiens. It holds 16 reactions and 16 genes.

- 2-Oxoglutarate + L-Alanine ⇌ L-Glutamate + Pyruvate in the cytosol. L-alanine transaminase (EC 2.6.1.2), encoded by GPT or GPT2.
- L-Glutamate + H+ → 4-Aminobutanoate + CO2 in the cytosol. Glutamate Decarboxylase (EC 4.1.1.15), encoded by GAD2 or GAD1 or GAD1.
- ATP + L-Glutamate + Ammonium → ADP + L-Glutamine + H+ + Phosphate in the cytosol. Glutamine synthetase (EC 6.3.1.2), encoded by GLUL or LGSN.
- L-Glutamine + H2O → L-Glutamate + Ammonium in the cytosol. Glutaminase (EC 1.4.1.13, 1.4.7.1, 3.5.1.2, 3.5.1.38, 4.3.3.6, 6.3.4.2, 6.3.5.2, 6.3.5.4, 6.3.5.5), encoded by GLS2.
- 2 ATP + Bicarbonate + Ammonium → 2 ADP + Carbamoyl phosphate + 2 H+ + Phosphate in the mitochondria. Carbamoyl-phosphate synthase (ammonia) (mitochondria (EC 6.3.4.16, 6.3.5.5), encoded by CPS1 or CPS1.
- L-Glutamine + H2O → L-Glutamate + Ammonium in the mitochondria. Glutaminase (mitochondrial) (EC 1.4.1.13, 1.4.7.1, 3.5.1.2, 3.5.1.38, 4.3.3.6, 6.3.4.2, 6.3.5.2, 6.3.5.4, 6.3.5.5), encoded by GLS2 or GLS or GLS2.
- 4-Aminobutanoate + 2-Oxoglutarate ⇌ L-Glutamate + Succinic semialdehyde in the mitochondria. 4-aminobutyrate transaminase, reversible (mitochondrial) (EC 2.6.1.19), encoded by ABAT or ABAT.
- L-Glutamate + H2O + NAD+ ⇌ 2-Oxoglutarate + H+ + NADH + Ammonium in the mitochondria. Glutamate dehydrogenase, mitochondria (EC 1.4.1.2, 1.4.1.3, 1.4.1.4), encoded by GLUD2 or GLUD1.
- L-Glutamate + H2O + NADP+ ⇌ 2-Oxoglutarate + H+ + NADPH + Ammonium in the mitochondria. Glutamate dehydrogenase (NADP), mitochondrial (EC 1.4.1.13, 1.4.1.3, 1.4.1.4), encoded by GLUD2 or GLUD1.
- H2O + NAD+ + Succinic semialdehyde ⇌ 2 H+ + NADH + Succinate in the mitochondria. Succinate-semialdehyde:NAD+ oxidoreductase, mitochondria (EC 1.2.1.16, 1.2.1.24), encoded by ALDH5A1.
- H2O + NADP+ + Succinic semialdehyde → 2 H+ + NADPH + Succinate in the mitochondria. Succinate-semialdehyde:NADP+ oxidoreductase Glutamate metabolism / Tyrosine metabolism / Butanoate metabolism EC:1.2.1.16 (EC 1.2.1.79), no gene assigned.
- H+ + NADH + Succinic semialdehyde → 4-Hydroxy-Butyrate + NAD+ in the mitochondria. Formation of 4-Hydroxy-Butyrate, no gene assigned.
- Oxidized glutathione + H+ + NADPH → 2 Reduced glutathione + NADP+ in the cytosol. Glutathione oxidoreductase (EC 1.8.1.7), encoded by GSR.
- Oxidized glutathione + H+ + NADPH → 2 Reduced glutathione + NADP+ in the mitochondria. Glutathione oxidoreductase (EC 1.8.1.7), encoded by GSR.
- 1-Pyrroline-5-carboxylate + 2 H2O + NAD+ → L-Glutamate + H+ + NADH in the mitochondria. 1 pyrroline 5 carboxylate dehydrogenase  mitochondrial (EC 1.2.1.88, 1.5.1.12), encoded by ALDH4A1 or ALDH4A1.
- L-Aspartate → Fumarate + Ammonium in the cytosol. L-aspartase (EC 4.3.1.1), encoded by FH.

Genes: ABAT, GPT, GPT2, CPS1, GAD2, GAD1, GLUD2, GLUD1, GLS2, GLS, GSR, ALDH4A1, ALDH5A1, GLUL, LGSN, FH